One subsystem of 1340842.3 (emmamglass/PATHGENN), a genome-scale metabolic model of Campylobacter jejuni subsp. jejuni str. RM3420: 12 reactions and 13 genes.
The model file names no subsystems; reactions are grouped by the subsystem or pathway that their identifiers have in BiGG, VMH, KEGG or MetaCyc, so a group may be only a fragment of its pathway.
The model names genes by KEGG entries, such as cjp:A911_05070. These are probably homologs, not this organism's own genes.

reaction | equation | compartment | EC | gene rule | PMID
N-Succinyl-LL-2,6-diaminoheptanedioate amidohydrolase | N-Succinyl-L-2,6-diaminopimelate + H2O <=> Succinate + LL-2,6-Diaminopimelate | cytosol | 3.5.1.18 | cjp:A911_05070 | -
DAPE | LL-2,6-Diaminopimelate <=> meso-2,6-Diaminopimelate | cytosol | 5.1.1.7 | cjj:CJJ81176_1516 | -
DAP-decarboxylase | meso-2,6-Diaminopimelate + H+ => L-Lysine + CO2 | cytosol | 4.1.1.20 | cju:C8J_0291 | -
N6-(L-1,3-Dicarboxypropyl)-L-Lysine:Nad+ Oxidoreductase (L-Lysine-Forming) | Saccharopine + H2O + NAD <=> NADH + 2-Oxoglutarate + L-Lysine + H+ | cytosol | 1.5.1.7 | cje:Cj0172c | -
N-Succinyl-L-2,6-Diaminoheptanedioate:2-Oxoglutarate Amino-Transferase | N-Succinyl-L-2,6-diaminopimelate + 2-Oxoglutarate <=> L-Glutamate + N-Succinyl-L-2-amino-6-oxopimelate | cytosol | 2.6.1.17 | cjj:CJJ81176_0252 | -
Succinyl-Coa:2,3,4,5-Tetrahydropyridine-2,6-Dicarboxylate N-Succinyltransferase | H2O + Succinyl-CoA + tetrahydrodipicolinate <=> N-Succinyl-L-2-amino-6-oxopimelate + CoA | cytosol | 2.3.1.117 | cjy:QZ67_01730 | -
Ll-Dap Aminotransferase | 2-Oxoglutarate + LL-2,6-Diaminopimelate => H2O + L-Glutamate + H+ + tetrahydrodipicolinate | cytosol | 2.6.1.83 | tid:Thein_0755 | -
Acetyl-CoA:L-2,3,4,5-tetrahydrodipicolinate N2-acetyltransferase | tetrahydrodipicolinate + H2O + Acetyl-CoA <=> L-2-Acetamido-6-oxopimelate + CoA | cytosol | 2.3.1.89 | bmur:ABE28_007105 | -
(S)-2,3,4,5-tetrahydropyridine-2,6-dicarboxylate:NAD(P)+ oxidoreductase | NAD + tetrahydrodipicolinate <=> Dihydrodipicolinate + NADH + H+ | cytosol | 1.3.1.26 | cje:Cj0197c | -
(S)-2,3,4,5-tetrahydropyridine-2,6-dicarboxylate:NAD(P)+ oxidoreductase | NADP + tetrahydrodipicolinate <=> NADPH + H+ + Dihydrodipicolinate | cytosol | 1.3.1.26 | cje:Cj0197c | -
Udp-N-Acetylmuramoyl-L-Alanyl-D-Glutamate:(L)-Meso-2,6-Diaminoheptanedioate Gamma-Ligase (Adp-Forming) | UDP-N-acetylmuramoyl-L-alanyl-D-glutamate + ATP + meso-2,6-Diaminopimelate => UDP-N-acetylmuramoyl-L-alanyl-D-gamma-glutamyl-meso-2-6-diaminopimelate + ADP + Phosphate + H+ | cytosol | 6.3.2.13 | cjy:QZ67_01770 | -
UDP-N-acetylmuramoyl-L-alanyl-D-glutamyl-meso-2,6-diaminopimeloyl-D-alanyl-D-alanine synthetase | Ala-Ala + ATP + UDP-N-acetylmuramoyl-L-alanyl-D-gamma-glutamyl-meso-2-6-diaminopimelate <=> UDP-N-acetylmuramoyl-L-alanyl-D-glutamyl-6-carboxy-L-lysyl-D-alanyl- D-alanine + ADP + Phosphate + H+ | cytosol | 6.3.2.10, 6.3.2.15 | cje:Cj0795c or kim:G3T16_04170 or hmo:HM1_1592 | -

Subsystem: Lysine biosynthesis